Adenosine Nucleotides Degradation (SMP0646156)

Organism: Acinetobacter radioresistens NIPH 2130
Category: Metabolite Pathway / Metabolic
Propagated by homology from SMP0002103

Description:
The degradation of of adenosine nucleotides starts with AMP reacting with water through a nucleoside monophosphate phosphatase results in the release of phosphate and a adenosine. Adenosine reacts with water and hydrogen ion through an adenosine deaminase resulting in the release of ammonium and a inosine. Inosine reacts with phosphate through a inosine phosphorylase resulting in the release of an alpha-D-ribose-1-phosphate and an hypoxanthine. Hypoxanthine reacts with a water molecule and a NAD molecule through an hypoxanthine hydroxylase resulting in the release of an hydrogen ion, an NADH and a xanthine. Xanthine in turn is degraded by reacting with a water molecule and a NAD through xanthine NAD oxidoreductase resulting in the release of NADH, a hydrogen ion and urate.